Fatty Acid Biosynthesis FASII in Lactococcus lactis subsp. lactis Il1403
Subsystem of Lactococcus lactis subsp. lactis Il1403 SEED model (ModelSEED/ProjectNotebooks), a genome-scale metabolic model of Lactococcus lactis subsp. lactis Il1403. It holds 33 reactions and 13 genes.

1. (3R)-3-Hydroxydecanoyl-[acyl-carrier-protein]:NADP+ oxidoreductase (rxn05338), EC 1.1.1.100
   NADP + (R)-3-Hydroxydecanoyl-[acyl-carrier protein] ⇌ NADPH + H+ + 3-oxodecanoyl-acp  (cytosol)
   Genes: peg.794

2. (3R)-3-Hydroxybutanoyl-[acyl-carrier-protein] hydro-lyase (rxn05333), EC 2.3.1.85
   (R)-3-Hydroxydecanoyl-[acyl-carrier protein] ⇌ H2O + (2E)-Decenoyl-[acp]  (cytosol)
   Genes: (peg.580) or (peg.797)

3. Decanoyl-[acyl-carrier protein]:malonyl-CoA (rxn05327), EC 1.3.1.9
   NADH + H+ + (2E)-Decenoyl-[acp] → NAD + Decanoyl-ACP  (cytosol)
   Genes: peg.581

4. Decanoyl-[acyl-carrier protein]:malonyl-[acyl-carrier-protein] (rxn05348), EC 2.3.1.41
   H+ + Decanoyl-ACP + Malonyl-acyl-carrierprotein- → CO2 + 3-oxododecanoyl-acp + ACP  (cytosol)
   Genes: peg.791 and peg.795

5. (3R)-3-Hydroxydodecanoyl-[acyl-carrier-protein]:NADP+ oxidoreductase (rxn05340), EC 1.1.1.100
   NADP + D-3-Hydroxydodecanoyl-[acp] ⇌ NADPH + H+ + 3-oxododecanoyl-acp  (cytosol)
   Genes: peg.794

6. CoA:apo-[acyl-carrier-protein] pantetheinephosphotransferase (rxn06023), EC 2.7.8.7
   CoA + apo-ACP ⇌ Adenosine 3-5-bisphosphate + ACP  (cytosol)
   Genes: peg.863

7. acetyl-CoA:[acyl-carrier-protein] S-acetyltransferase (rxn05349), EC 2.3.1.38
   Acetyl-CoA + ACP ⇌ CoA + Acetyl-ACP  (cytosol)
   Genes: peg.791 and peg.795

8. Acyl-[acyl-carrier-protein]:malonyl-[acyl-carrier-protein] (rxn05347), EC 2.3.1.41
   H+ + Malonyl-acyl-carrierprotein- + Acetyl-ACP → CO2 + Acetoacetyl-ACP + ACP  (cytosol)
   Genes: peg.791 and peg.795

9. (3R)-3-Hydroxybutanoyl-[acyl-carrier protein]:NADP+ oxidoreductase (rxn05339), EC 1.1.1.100
   NADP + (R)-3-Hydroxybutanoyl-[acyl-carrier protein] ⇌ NADPH + H+ + Acetoacetyl-ACP  (cytosol)
   Genes: peg.794

10. malonyl-ACP:[acyl-carrier-protein] transferase (rxn05465), EC 2.3.1.0
   Malonyl-CoA + ACP ⇌ CoA + Malonyl-acyl-carrierprotein-  (cytosol)
   Genes: peg.793

11. butyryl-[acyl-carrier protein]:malonyl-[acyl-carrier-protein] (rxn05346), EC 2.3.1.41
   H+ + Butyryl-ACP + Malonyl-acyl-carrierprotein- → CO2 + 3-Oxohexanoyl-[acp] + ACP  (cytosol)
   Genes: peg.791 and peg.795

12. (3R)-3-Hydroxyhexanoyl-[acyl-carrier-protein]:NADP+ oxidoreductase (rxn05337), EC 1.1.1.100
   NADP + D-3-Hydroxyhexanoyl-[acp] ⇌ NADPH + H+ + 3-Oxohexanoyl-[acp]  (cytosol)
   Genes: peg.794

13. Tetradecanoyl-[acyl-carrier protein]:malonyl-[acyl-carrier-protein] (rxn05344), EC 2.3.1.41
   H+ + Myristoyl-ACP + Malonyl-acyl-carrierprotein- → CO2 + 3-oxohexadecanoyl-acp + ACP  (cytosol)
   Genes: peg.791 and peg.795

14. (3R)-3-Hydroxypalmitoyl-[acyl-carrier-protein]:NADP+ oxidoreductase (rxn05336), EC 1.1.1.100
   NADP + R-3-hydroxypalmitoyl-acyl-carrierprotein- ⇌ NADPH + H+ + 3-oxohexadecanoyl-acp  (cytosol)
   Genes: peg.794

15. hexanoyl-[acyl-carrier protein]:malonyl-[acyl-carrier-protein] (rxn05350), EC 2.3.1.41
   H+ + Hexanoyl-ACP + Malonyl-acyl-carrierprotein- → CO2 + 3-oxooctanoyl-acp + ACP  (cytosol)
   Genes: peg.791 and peg.795

16. (3R)-3-Hydroxyoctanoyl-[acyl-carrier-protein]:NADP+ oxidoreductase (rxn05341), EC 1.1.1.100
   NADP + (R)-3-Hydroxyoctanoyl-[acyl-carrier protein] ⇌ NADPH + H+ + 3-oxooctanoyl-acp  (cytosol)
   Genes: peg.794

17. dodecanoyl-[acyl-carrier-protein]:malonyl-[acyl-carrier-protein] (rxn05345), EC 2.3.1.41
   H+ + Dodecanoyl-ACP + Malonyl-acyl-carrierprotein- → CO2 + 3-oxotetradecanoyl-acp + ACP  (cytosol)
   Genes: peg.791 and peg.795

18. (3R)-3-Hydroxytetradecanoyl-[acyl-carrier-protein]:NADP+ (rxn05342), EC 1.1.1.100
   NADP + HMA ⇌ NADPH + H+ + 3-oxotetradecanoyl-acp  (cytosol)
   Genes: peg.794

19. Octanoyl-[acyl-carrier protein]:malonyl-[acyl-carrier-protein] (rxn05343), EC 2.3.1.41
   H+ + Octanoyl-ACP + Malonyl-acyl-carrierprotein- → CO2 + 3-oxodecanoyl-acp + ACP  (cytosol)
   Genes: peg.791 and peg.795

20. (3R)-3-Hydroxybutanoyl-[acyl-carrier-protein] hydro-lyase (rxn05330), EC 2.3.1.85
   D-3-Hydroxyhexanoyl-[acp] ⇌ H2O + (2E)-Hexenoyl-[acp]  (cytosol)
   Genes: (peg.580) or (peg.797)

21. Hexanoyl-[acyl-carrier protein]:malonyl-CoA (rxn05326), EC 1.3.1.9
   NADH + H+ + (2E)-Hexenoyl-[acp] → NAD + Hexanoyl-ACP  (cytosol)
   Genes: peg.581

22. (3R)-3-Hydroxypalmitoyl-[acyl-carrier-protein] hydro-lyase (rxn05332), EC 2.3.1.85
   R-3-hydroxypalmitoyl-acyl-carrierprotein- ⇌ H2O + (2E)-Hexadecenoyl-[acp]  (cytosol)
   Genes: (peg.580) or (peg.797)

23. Hexadecanoyl-[acyl-carrier protein]:malonyl-CoA (rxn05328), EC 1.3.1.9
   NADH + H+ + (2E)-Hexadecenoyl-[acp] → NAD + hexadecanoyl-acp  (cytosol)
   Genes: peg.581

24. (3R)-3-Hydroxybutanoyl-[acyl-carrier-protein] hydro-lyase (rxn05329), EC 4.2.1.58
   (R)-3-Hydroxybutanoyl-[acyl-carrier protein] ⇌ H2O + But-2-enoyl-[acyl-carrier protein]  (cytosol)
   Genes: (peg.580) or (peg.797)

25. Butyryl-[acyl-carrier protein]:malonyl-CoA (rxn05322), EC 1.3.1.9
   NADH + H+ + But-2-enoyl-[acyl-carrier protein] → NAD + Butyryl-ACP  (cytosol)
   Genes: peg.581

26. (3R)-3-Hydroxypalmitoyl-[acyl-carrier-protein] hydro-lyase (rxn05335), EC 2.3.1.85
   HMA ⇌ H2O + (2E)-Tetradecenoyl-[acp]  (cytosol)
   Genes: (peg.580) or (peg.797)

27. Tetradecanoyl-[acyl-carrier protein]:malonyl-CoA (rxn05323), EC 1.3.1.9
   NADH + H+ + (2E)-Tetradecenoyl-[acp] → NAD + Myristoyl-ACP  (cytosol)
   Genes: peg.581

28. (3R)-3-Hydroxybutanoyl-[acyl-carrier-protein] hydro-lyase (rxn05334), EC 2.3.1.85
   (R)-3-Hydroxyoctanoyl-[acyl-carrier protein] ⇌ H2O + (2E)-Octenoyl-[acp]  (cytosol)
   Genes: (peg.580) or (peg.797)

29. Octanoyl-[acyl-carrier protein]:malonyl-CoA (rxn05325), EC 1.3.1.9
   NADH + H+ + (2E)-Octenoyl-[acp] → NAD + Octanoyl-ACP  (cytosol)
   Genes: peg.581

30. (3R)-3-Hydroxybutanoyl-[acyl-carrier-protein] hydro-lyase (rxn05331), EC 2.3.1.85
   D-3-Hydroxydodecanoyl-[acp] ⇌ H2O + (2E)-Dodecenoyl-[acp]  (cytosol)
   Genes: (peg.580) or (peg.797)

31. Dodecanoyl-[acyl-carrier protein]:malonyl-CoA (rxn05324), EC 1.3.1.9
   NADH + H+ + (2E)-Dodecenoyl-[acp] → NAD + Dodecanoyl-ACP  (cytosol)
   Genes: peg.581

32. Acetyl-CoA:carbon-dioxide ligase (ADP-forming) (rxn06673), EC 6.4.1.2
   Acetyl-CoA + Carboxybiotin-carboxyl-carrier protein ⇌ Malonyl-CoA + Holo-[carboxylase]  (cytosol)
   Genes: peg.799 and peg.800

33. biotin-carboxyl-carrier-protein:carbon-dioxide ligase (ADP-forming) (rxn06672), EC 6.3.4.14
   ATP + H2CO3 + Holo-[carboxylase] ⇌ ADP + Phosphate + H+ + Carboxybiotin-carboxyl-carrier protein  (cytosol)
   Genes: peg.1950 and peg.796 and peg.798